One subsystem of AGORA2 Sarcina nov ERR171266, a genome-scale metabolic model of Sarcina nov ERR171266, version 2.01: 10 reactions and 8 genes.

reaction | equation | compartment | EC | gene rule | PMID
acyl-carrier protein synthase | apoprotein + CoA → acyl carrier protein + H+ + adenosine 3,5-bismonophosphate(4-) | cytosol | 2.7.8.7 | ERR171266.contigs.RAST.CDS.2505 | -
3-methyl-2-oxobutanoate hydroxymethyltransferase | 3-methyl-2-oxobutanoate + H2O + 5,10-Methylenetetrahydrofolate → 2-Dehydropantoate + 5,6,7,8-Tetrahydrofolate | cytosol | 2.1.2.11 | ERR171266.contigs.RAST.CDS.1872 | -
2 dehydropantoate 2 reductase | 2-Dehydropantoate + H+ + NADPH ⇌ NADP+ + (R)-Pantoate | cytosol | 1.1.1.169 | ERR171266.contigs.RAST.CDS.1507 | -
pantothenate synthase | beta-alanine + ATP + (R)-Pantoate → AMP + H+ + (R)-Pantothenate + Diphosphate | cytosol | 6.3.2.1 | ERR171266.contigs.RAST.CDS.1871 | -
Pantothenate Kinase | ATP + (R)-Pantothenate → D-4-Phosphopantothenate + ADP + H+ | cytosol | 2.7.1.33 | ERR171266.contigs.RAST.CDS.1713 | -
Phosphopantothenate-Cysteine Ligase | D-4-Phosphopantothenate + ATP + L-cysteine → N-((R)-4-Phosphopantothenoyl)-L-cysteine + AMP + H+ + Diphosphate | cytosol | 6.3.2.-, 6.3.2.5 | ERR171266.contigs.RAST.CDS.3420 | -
Phosphopantothenoylcysteine Decarboxylase | N-((R)-4-Phosphopantothenoyl)-L-cysteine + H+ → CO2 + Pantetheine 4-phosphate | cytosol | 4.1.1.36 | ERR171266.contigs.RAST.CDS.3420 and ERR171266.contigs.RAST.CDS.3420 | -
Phosphopantetheine Adenylyltransferase (Ec 2.7.7.3) | ATP + H+ + Pantetheine 4-phosphate → Dephospho-CoA + Diphosphate | cytosol | - | ERR171266.contigs.RAST.CDS.3437 | -
Dephospho Coenzyme A Kinase | ATP + Dephospho-CoA → ADP + CoA + H+ | cytosol | 2.7.1.24 | ERR171266.contigs.RAST.CDS.1246 | -
(R)-4-Phosphopantothenate:L-Cysteine Ligase Ec:6.3.2.5 | D-4-Phosphopantothenate + CTP + L-cysteine → N-((R)-4-Phosphopantothenoyl)-L-cysteine + CMP + H+ + Diphosphate | cytosol | 6.3.2.5 | ERR171266.contigs.RAST.CDS.3420 | -

Genes: ERR171266.contigs.RAST.CDS.2505, ERR171266.contigs.RAST.CDS.1246, ERR171266.contigs.RAST.CDS.1507, ERR171266.contigs.RAST.CDS.1872, ERR171266.contigs.RAST.CDS.1871, ERR171266.contigs.RAST.CDS.1713, ERR171266.contigs.RAST.CDS.3420, ERR171266.contigs.RAST.CDS.3437

Subsystem: CoA synthesis